# RNA degradation - Listeria monocytogenes M7 (serotype 4a)
KEGG pathway lmq03018
Organism: Listeria monocytogenes M7 (serotype 4a) (Prokaryotes > Bacteria > Bacilli > Listeria)
Derived from the reference map by orthology, which does not show that the pathway is active here.
Class: Genetic Information Processing > Folding, sorting and degradation

[Genes]
  LMM7_2497: phosphopyruvate hydratase [K01689; EC 4.2.1.11]
  pnpA (LMM7_1416): polyribonucleotide nucleotidyltransferase [K00962; EC 2.7.7.8]
  rnr (LMM7_2491): putative exoribonuclease R [K12573; EC 3.1.13.1]
  deaD (LMM7_0897): putative ATP-dependent RNA helicase [K05592; EC 5.6.2.7]
  dbpA (LMM7_1327): ATP-dependent RNA helicase [K05592; EC 5.6.2.7]
  recQ (LMM7_2035): ATP-dependent DNA helicase [K03654; EC 5.6.2.4]
  recQ (LMM7_2874): putative ATP-dependent DNA helicase [K03654; EC 5.6.2.4]
  rho (LMM7_2593): transcription termination factor [K03628]
  yedJ (LMM7_1485): putative phosphohydrolase [K18682; EC 3.1.-.-]
  LMM7_1521: putative hydrolases of the metallo-beta-lactamase superfamily [K12574; EC 3.1.-.-]
  LMM7_1064: putative hydrolases of the metallo-beta-lactamase superfamily [K12574; EC 3.1.-.-]
  pfkA (LMM7_1657): 6-phosphofructokinase [K00850; EC 2.7.1.11]
  dnaK (LMM7_1558): class I heat-shock protein (molecular chaperone) [K04043]
  groEL (LMM7_2158): class I heat-shock protein (chaperonin) GroEL (Hsp60 complex) [K04077; EC 5.6.1.7]
  hfq (LMM7_1379): putative host factor I protein [K03666]
